Biosynthesis of secondary metabolites - Eleginops maclovinus (Patagonian blennie) (part 1 of 3)
KEGG pathway emac01110
Organism: Eleginops maclovinus (Patagonian blennie) (Eukaryotes > Animals > Fishes > other Teleostei)
The steps and any description are KEGG's general ones. This genome's genes are matched to them by orthology.
Class: Pathway map

[C5 isoprenoid biosynthesis, mevalonate pathway (module M00095, complete in this genome)]
1) Acetyl-CoA <=> Acetoacetyl-CoA. 2 Acetyl-CoA <=> CoA + Acetoacetyl-CoA (R00238, EC 2.3.1.16, 2.3.1.9). Catalysed by acetyl-CoA C-acetyltransferase: acat1 (134872241), acat2 (134877265); acetyl-CoA acyltransferase 2: acaa2 (134874070); acetyl-CoA acyltransferase: hadhb (134876830); acetyl-CoA acyltransferase 1: acaa1 (134864723).
2) Acetoacetyl-CoA + Acetyl-CoA <=> (S)-3-Hydroxy-3-methylglutaryl-CoA. (S)-3-Hydroxy-3-methylglutaryl-CoA + CoA <=> Acetyl-CoA + H2O + Acetoacetyl-CoA (R01978, EC 2.3.3.10). Catalysed by hydroxymethylglutaryl-CoA synthase: hmgcs1 (134868660).
3) (S)-3-Hydroxy-3-methylglutaryl-CoA <=> (R)-Mevalonate. (R)-Mevalonate + CoA + 2 NADP+ <=> (S)-3-Hydroxy-3-methylglutaryl-CoA + 2 NADPH + 2 H+ (R02082, EC 1.1.1.34). Catalysed by hydroxymethylglutaryl-CoA reductase (NADPH): 134868509, 134874020.
4) (R)-Mevalonate <=> (R)-5-Phosphomevalonate. ATP + (R)-Mevalonate <=> ADP + (R)-5-Phosphomevalonate (R02245, EC 2.7.1.36). Catalysed by mevalonate kinase: mvk (134873914).
5) (R)-5-Phosphomevalonate <=> (R)-5-Diphosphomevalonate. ATP + (R)-5-Phosphomevalonate <=> ADP + (R)-5-Diphosphomevalonate (R03245, EC 2.7.4.2). Catalysed by phosphomevalonate kinase: pmvk (134862909).
6) (R)-5-Diphosphomevalonate <=> Isopentenyl diphosphate. ATP + (R)-5-Diphosphomevalonate <=> ADP + Orthophosphate + Isopentenyl diphosphate + CO2 (R01121, EC 4.1.1.33). Catalysed by diphosphomevalonate decarboxylase: mvda (134862534).
7) Isopentenyl diphosphate <=> Dimethylallyl diphosphate (R01123, EC 5.3.3.2). Catalysed by isopentenyl-diphosphate Delta-isomerase: idi1 (134884161).

[C10-C20 isoprenoid biosynthesis, non-plant eukaryotes (module M00367, complete in this genome)]
1) Dimethylallyl diphosphate + Isopentenyl diphosphate <=> Geranyl diphosphate. Dimethylallyl diphosphate + Isopentenyl diphosphate <=> Diphosphate + Geranyl diphosphate (R01658, EC 2.5.1.1). Catalysed by farnesyl diphosphate synthase: fdps (134862215); geranylgeranyl diphosphate synthase, type III: ggps1 (134858584).
2) Geranyl diphosphate + Isopentenyl diphosphate <=> trans,trans-Farnesyl diphosphate. Geranyl diphosphate + Isopentenyl diphosphate <=> Diphosphate + trans,trans-Farnesyl diphosphate (R02003, EC 2.5.1.10). Catalysed by farnesyl diphosphate synthase: fdps; geranylgeranyl diphosphate synthase, type III: ggps1.
3) trans,trans-Farnesyl diphosphate + Isopentenyl diphosphate <=> Geranylgeranyl diphosphate. trans,trans-Farnesyl diphosphate + Isopentenyl diphosphate <=> Diphosphate + Geranylgeranyl diphosphate (R02061, EC 2.5.1.29). Catalysed by geranylgeranyl diphosphate synthase, type III: ggps1.

[Ergocalciferol biosynthesis, FPP => ergosterol/ergocalciferol (module M00102, partly present)]
1) trans,trans-Farnesyl diphosphate <=> Presqualene diphosphate. 2 trans,trans-Farnesyl diphosphate <=> Diphosphate + Presqualene diphosphate (R00702, EC 2.5.1.21). Catalysed by farnesyl-diphosphate farnesyltransferase: fdft1 (134876661).
2) Presqualene diphosphate <=> Squalene. Presqualene diphosphate + NADPH + H+ <=> Diphosphate + Squalene + NADP+ (R02872, EC 2.5.1.21). Catalysed by farnesyl-diphosphate farnesyltransferase: fdft1.
3) Squalene <=> (S)-2,3-Epoxysqualene. Squalene + Oxygen + [Reduced NADPH---hemoprotein reductase] <=> (S)-2,3-Epoxysqualene + [Oxidized NADPH---hemoprotein reductase] + H2O (R02874, EC 1.14.14.17). Catalysed by squalene monooxygenase: sqlea (134862461).
4) (S)-2,3-Epoxysqualene <=> Lanosterol (R03199, EC 5.4.99.7). Catalysed by lanosterol synthase: lss (134866806).
5) Lanosterol <=> 4,4-Dimethyl-5alpha-cholesta-8,14,24-trien-3beta-ol. Lanosterol + 3 [Reduced NADPH---hemoprotein reductase] + 3 Oxygen <=> 4,4-Dimethyl-5alpha-cholesta-8,14,24-trien-3beta-ol + Formate + 3 [Oxidized NADPH---hemoprotein reductase] + 4 H2O (R05640, EC 1.14.14.154). Catalysed by sterol 14alpha-demethylase: cyp51a1 (134874592).
6) 4,4-Dimethyl-5alpha-cholesta-8,14,24-trien-3beta-ol <=> 14-Demethyllanosterol. 14-Demethyllanosterol + NADP+ <=> 4,4-Dimethyl-5alpha-cholesta-8,14,24-trien-3beta-ol + NADPH + H+ (R05639, EC 1.3.1.70). Catalysed by Delta14-sterol reductase: tm7sf2 (134872405); Delta14-sterol reductase (lamin-B receptor): lbr (134876956).
7) 14-Demethyllanosterol <=> 4alpha-Methylzymosterol-4-carboxylate. 14-Demethyllanosterol + 6 Ferrocytochrome b5 + 3 Oxygen + 6 H+ <=> 4alpha-Methylzymosterol-4-carboxylate + 6 Ferricytochrome b5 + 4 H2O (R07509, EC 1.14.18.9). Catalysed by methylsterol monooxygenase: msmo1 (134864223).
8) 4alpha-Methylzymosterol-4-carboxylate <=> 3-Keto-4-methylzymosterol. 4alpha-Methylzymosterol-4-carboxylate + NADP+ <=> 3-Keto-4-methylzymosterol + NADPH + H+ + CO2 (R07494, EC 1.1.1.170). Catalysed by sterol-4alpha-carboxylate 3-dehydrogenase (decarboxylating): nsdhl (134859382).
9) 3-Keto-4-methylzymosterol <=> 4alpha-Methylzymosterol. 3-Keto-4-methylzymosterol + NADPH + H+ <=> 4alpha-Methylzymosterol + NADP+ (R07495, EC 1.1.1.270). Catalysed by 17beta-estradiol 17-dehydrogenase / 3beta-hydroxysteroid 3-dehydrogenase: 134865664, hsd17b7 (134869139).
10) 4alpha-Methylzymosterol <=> 4alpha-Carboxy-5alpha-cholesta-8,24-dien-3beta-ol. 4alpha-Methylzymosterol + 6 Ferrocytochrome b5 + 3 Oxygen + 6 H+ <=> 4alpha-Carboxy-5alpha-cholesta-8,24-dien-3beta-ol + 6 Ferricytochrome b5 + 4 H2O (R12403, EC 1.14.18.9). Catalysed by methylsterol monooxygenase: msmo1.
11) 4alpha-Carboxy-5alpha-cholesta-8,24-dien-3beta-ol <=> Zymosterone. 4alpha-Carboxy-5alpha-cholesta-8,24-dien-3beta-ol + NADP+ <=> Zymosterone + NADPH + H+ + CO2 (R12404, EC 1.1.1.170). Catalysed by sterol-4alpha-carboxylate 3-dehydrogenase (decarboxylating): nsdhl.
12) Zymosterone <=> Zymosterol. Zymosterone + NADPH + H+ <=> Zymosterol + NADP+ (R12405, EC 1.1.1.270). Catalysed by 17beta-estradiol 17-dehydrogenase / 3beta-hydroxysteroid 3-dehydrogenase: 134865664, hsd17b7.
13) Zymosterol <=> Fecosterol. Reaction R04427. No gene is listed for this step.
14) Fecosterol => Episterol. Reaction R07497. No gene is listed for this step.
15) Episterol <=> 5-Dehydroepisterol. Episterol + 2 Ferrocytochrome b5 + Oxygen + 2 H+ <=> 5-Dehydroepisterol + 2 Ferricytochrome b5 + 2 H2O (R07491, EC 1.14.19.20). Catalysed by Delta7-sterol 5-desaturase: sc5d (134872734), 134880240.
16) 5-Dehydroepisterol <=> Ergosta-5,7,22,24(28)-tetraen-3beta-ol. Reaction R07506. No gene is listed for this step.
17) Ergosta-5,7,22,24(28)-tetraen-3beta-ol <=> Ergosterol. Reaction R05641. No gene is listed for this step.
18) Ergosterol => Vitamin D2. Ergosterol + hn <=> Vitamin D2 (R03677). Non-enzymatic.

[Photorespiration (module M00532, partly present)]
1) D-Ribulose 1,5-bisphosphate <=> 2-Phosphoglycolate + 3-Phospho-D-glycerate. Reaction R03140. No gene is listed for this step.
2) 2-Phosphoglycolate <=> Glycolate. 2-Phosphoglycolate + H2O <=> Glycolate + Orthophosphate (R01334, EC 3.1.3.18). Catalysed by phosphoglycolate phosphatase: pgp (134870396).
3) Glycolate + Oxygen <=> Glyoxylate + Hydrogen peroxide (R00475, EC 1.1.3.15). Catalysed by (S)-2-hydroxy-acid oxidase: hao2 (134867679), hao1 (134877700).
4) Hydrogen peroxide <=> Oxygen. 2 Hydrogen peroxide <=> Oxygen + 2 H2O (R00009, EC 1.11.1.6). Catalysed by catalase: cat (134876237).
5) From the product of step 3: Glyoxylate + L-Glutamate <=> 2-Oxoglutarate + Glycine. Glycine + 2-Oxoglutarate <=> Glyoxylate + L-Glutamate (R00372, EC 2.6.1.44). Catalysed by alanine-glyoxylate transaminase / (R)-3-amino-2-methylpropionate-pyruvate transaminase: 134868217, agxt2 (134868218); alanine-glyoxylate transaminase / serine-glyoxylate transaminase / serine-pyruvate transaminase: agxtb (134865716), agxta (134869042).
Alternative to step 5: Glyoxylate => Glycine. L-Alanine + Glyoxylate <=> Pyruvate + Glycine (R00369, EC 2.6.1.44). Catalysed by alanine-glyoxylate transaminase / (R)-3-amino-2-methylpropionate-pyruvate transaminase: 134868217, agxt2; alanine-glyoxylate transaminase / serine-glyoxylate transaminase / serine-pyruvate transaminase: agxtb, agxta.
6) Glycine <=> L-Serine. 5,10-Methylenetetrahydrofolate + Glycine + H2O <=> Tetrahydrofolate + L-Serine (R00945, EC 2.1.2.1). Catalysed by glycine hydroxymethyltransferase: 134869488, shmt1 (134877646), shmt2 (134882924).
7) L-Serine + Glyoxylate <=> Hydroxypyruvate + Glycine (R00588, EC 2.6.1.45). Catalysed by alanine-glyoxylate transaminase / serine-glyoxylate transaminase / serine-pyruvate transaminase: agxtb, agxta.
8) Hydroxypyruvate <=> D-Glycerate. D-Glycerate + NAD+ <=> Hydroxypyruvate + NADH + H+ (R01388, EC 1.1.1.81). Catalysed by glyoxylate/hydroxypyruvate reductase: grhpra (134859820), grhprb (134864239). Alternatively: D-Glycerate + NADP+ <=> Hydroxypyruvate + NADPH + H+ (R01392, EC 1.1.1.79, 1.1.1.81). Catalysed by glyoxylate/hydroxypyruvate reductase: grhpra, grhprb.
9) D-Glycerate <=> 3-Phospho-D-glycerate. Reaction R01514. No gene is listed for this step.
10) From the product of step 7: Glycine <=> Ammonia. Glycine + Tetrahydrofolate + NAD+ <=> 5,10-Methylenetetrahydrofolate + Ammonia + CO2 + NADH + H+ (R01221, EC 1.4.1.27). Catalysed by glycine cleavage system P protein (glycine dehydrogenase): gldc (134874096); dihydrolipoyl dehydrogenase: dldh (134881809); glycine cleavage system T protein (aminomethyltransferase): amt (134867011); glycine cleavage system H protein: 134858651, gcshb (134862512).

[Heme biosynthesis, plants and bacteria, glutamate => heme (module M00121, partly present)]
1) L-Glutamate <=> L-Glutamyl-tRNA(Glu). tRNA(Glu) + L-Glutamate + ATP <=> L-Glutamyl-tRNA(Glu) + Diphosphate + AMP (R05578, EC 6.1.1.17). Catalysed by glutamyl-tRNA synthetase: ears2 (134864112); bifunctional glutamyl/prolyl-tRNA synthetase: eprs1 (134863269).
2) L-Glutamyl-tRNA(Glu) <=> (S)-4-Amino-5-oxopentanoate. Reaction R04109. No gene is listed for this step.
3) (S)-4-Amino-5-oxopentanoate <=> 5-Aminolevulinate. Reaction R02272. No gene is listed for this step.
4) 5-Aminolevulinate <=> Porphobilinogen. 2 5-Aminolevulinate <=> Porphobilinogen + 2 H2O (R00036, EC 4.2.1.24). Catalysed by porphobilinogen synthase: alad (134867998).
5) Porphobilinogen <=> Hydroxymethylbilane. 4 Porphobilinogen + H2O <=> Hydroxymethylbilane + 4 Ammonia (R00084, EC 2.5.1.61). Catalysed by hydroxymethylbilane synthase: 134880520.
6) Hydroxymethylbilane <=> Uroporphyrinogen III. Reaction R03165. No gene is listed for this step.
7) Uroporphyrinogen III <=> Coproporphyrinogen III. Uroporphyrinogen III <=> Coproporphyrinogen III + 4 CO2 (R03197, EC 4.1.1.37). Catalysed by uroporphyrinogen decarboxylase: urod (134866573).
8) Coproporphyrinogen III <=> Protoporphyrinogen IX. Coproporphyrinogen III + Oxygen <=> Protoporphyrinogen IX + 2 CO2 + 2 H2O (R03220, EC 1.3.3.3). Catalysed by coproporphyrinogen III oxidase: cpox (134869561).
9) Protoporphyrinogen IX <=> Protoporphyrin. Protoporphyrinogen IX + 3 Oxygen <=> Protoporphyrin + 3 Hydrogen peroxide (R03222, EC 1.3.3.4). Catalysed by protoporphyrinogen/coproporphyrinogen III oxidase: ppox (134862205).
10) Protoporphyrin <=> Heme. Protoporphyrin + Fe2+ <=> Heme + 2 H+ (R00310, EC 4.98.1.1). Catalysed by protoporphyrin/coproporphyrin ferrochelatase: fech (134868538).

[Ornithine-ammonia cycle (module M00978, partly present)]
1) Ammonia <=> L-Glutamine. ATP + L-Glutamate + Ammonia <=> ADP + Orthophosphate + L-Glutamine (R00253, EC 6.3.1.2). Catalysed by glutamine synthetase: glula (134865981), 134868986, glulb (134869941).
2) L-Glutamine <=> Carbamoyl phosphate. 2 ATP + L-Glutamine + HCO3- + H2O <=> 2 ADP + Orthophosphate + L-Glutamate + Carbamoyl phosphate (R00575, EC 6.3.5.5). Catalysed by carbamoyl-phosphate synthase / aspartate carbamoyltransferase / dihydroorotase: cad (134877169).
3) Carbamoyl phosphate <=> L-Citrulline. Carbamoyl phosphate + L-Ornithine <=> Orthophosphate + L-Citrulline (R01398, EC 2.1.3.3). Catalysed by ornithine carbamoyltransferase: otc (134866867).
4) L-Citrulline <=> N-(L-Arginino)succinate. ATP + L-Citrulline + L-Aspartate <=> AMP + Diphosphate + N-(L-Arginino)succinate (R01954, EC 6.3.4.5). Catalysed by argininosuccinate synthase: ass1 (134868962).
5) N-(L-Arginino)succinate <=> L-Arginine. N-(L-Arginino)succinate <=> Fumarate + L-Arginine (R01086, EC 4.3.2.1). Catalysed by argininosuccinate lyase: asl (134871899).
6) L-Arginine <=> CO2 + Ammonia. Reaction R13308. No gene is listed for this step.

[Glyoxylate cycle (module M00012, partly present)]
1) Acetyl-CoA + Oxaloacetate <=> Citrate. Citrate + CoA <=> Acetyl-CoA + H2O + Oxaloacetate (R00351, EC 2.3.3.1). Catalysed by citrate synthase: cs (134876890).
2) Citrate <=> cis-Aconitate. Citrate <=> cis-Aconitate + H2O (R01325, EC 4.2.1.3). Catalysed by aconitate hydratase: aco2 (134870764), aco1 (134875814), 134877823.
3) cis-Aconitate <=> Isocitrate. Isocitrate <=> cis-Aconitate + H2O (R01900, EC 4.2.1.3). Catalysed by aconitate hydratase: aco2, aco1, 134877823.
4) Isocitrate <=> Glyoxylate. Reaction R00479. No gene is listed for this step.
5) Acetyl-CoA + Glyoxylate => (S)-Malate. Reaction R00472 or R00473 then R10612. No gene is listed for this step.
6) (S)-Malate <=> Oxaloacetate. (S)-Malate + NAD+ <=> Oxaloacetate + NADH + H+ (R00342, EC 1.1.1.37). Catalysed by malate dehydrogenase: mdh1ab (134858869), 134865141; malate dehydrogenase: mdh2 (134861489).

[Further reactions]
Obtusifoliol <=> 4alpha-Methyl-5alpha-ergosta-8,14,24(28)-trien-3beta-ol. Obtusifoliol + 3 [Reduced NADPH---hemoprotein reductase] + 3 Oxygen <=> 4alpha-Methyl-5alpha-ergosta-8,14,24(28)-trien-3beta-ol + Formate + 3 [Oxidized NADPH---hemoprotein reductase] + 4 H2O (R05731, EC 1.14.14.154). Catalysed by sterol 14alpha-demethylase: cyp51a1.
4alpha-Methyl-5alpha-ergosta-8,14,24(28)-trien-3beta-ol <=> 4alpha-Methylfecosterol. 4alpha-Methyl-5alpha-ergosta-8,14,24(28)-trien-3beta-ol + NADPH + H+ <=> 4alpha-Methylfecosterol + NADP+ (R07483, EC 1.3.1.70). Catalysed by Delta14-sterol reductase: tm7sf2.
4alpha-Methylfecosterol <=> 24-Methylenelophenol (R07484, EC 5.3.3.5). Catalysed by cholestenol Delta-isomerase: ebp (134869578).
Delta7-Avenasterol <=> 5-Dehydroavenasterol. Delta7-Avenasterol + 2 Ferrocytochrome b5 + Oxygen + 2 H+ <=> 5-Dehydroavenasterol + 2 Ferricytochrome b5 + 2 H2O (R07486, EC 1.14.19.20). Catalysed by Delta7-sterol 5-desaturase: sc5d, 134880240.
5-Dehydroavenasterol <=> Isofucosterol (R07487, EC 1.3.1.21). Catalysed by 7-dehydrocholesterol reductase: dhcr7 (134863281).
Isofucosterol <=> beta-Sitosterol. Isofucosterol + NADPH + H+ <=> beta-Sitosterol + NADP+ (R07488, EC 1.3.1.-). Catalysed by Delta24-sterol reductase: dhcr24 (134869039).
5-Dehydroepisterol <=> 24-Methylenecholesterol (R07492, EC 1.3.1.21). Catalysed by 7-dehydrocholesterol reductase: dhcr7.
24-Methylenecholesterol <=> Campesterol. 24-Methylenecholesterol + NADPH + H+ <=> Campesterol + NADP+ (R07493, EC 1.3.1.-). Catalysed by Delta24-sterol reductase: dhcr24.
OPC8-CoA <=> trans-2-Enoyl-OPC8-CoA. OPC8-CoA + FAD <=> trans-2-Enoyl-OPC8-CoA + FADH2 (R07888, EC 1.3.3.6). Catalysed by acyl-CoA oxidase: acox1 (134864382), acox3 (134875980).
3-Oxo-OPC8-CoA <=> OPC6-CoA. OPC6-CoA + Acetyl-CoA <=> CoA + 3-Oxo-OPC8-CoA (R07891, EC 2.3.1.16). Catalysed by acetyl-CoA acyltransferase 1: acaa1.
OPC6-CoA <=> trans-2-Enoyl-OPC6-CoA. OPC6-CoA + FAD <=> trans-2-Enoyl-OPC6-CoA + FADH2 (R07892, EC 1.3.3.6). Catalysed by acyl-CoA oxidase: acox1, acox3.
3-Oxo-OPC6-CoA <=> OPC4-CoA. OPC4-CoA + Acetyl-CoA <=> CoA + 3-Oxo-OPC6-CoA (R07895, EC 2.3.1.16). Catalysed by acetyl-CoA acyltransferase 1: acaa1.
OPC4-CoA <=> trans-2-Enoyl-OPC4-CoA. OPC4-CoA + FAD <=> trans-2-Enoyl-OPC4-CoA + FADH2 (R07896, EC 1.3.3.6). Catalysed by acyl-CoA oxidase: acox1, acox3.
3-Oxo-OPC4-CoA <=> (+)-7-Isojasmonic acid CoA. (+)-7-Isojasmonic acid CoA + Acetyl-CoA <=> CoA + 3-Oxo-OPC4-CoA (R07899, EC 2.3.1.16). Catalysed by acetyl-CoA acyltransferase 1: acaa1.
3-Methyl-2-oxobutanoic acid <=> L-Valine. L-Valine + 2-Oxoglutarate <=> 3-Methyl-2-oxobutanoic acid + L-Glutamate (R01214, EC 2.6.1.42). Catalysed by branched-chain amino acid aminotransferase: bcat2 (134878220).
(S)-3-Methyl-2-oxopentanoic acid <=> L-Isoleucine. L-Isoleucine + 2-Oxoglutarate <=> (S)-3-Methyl-2-oxopentanoic acid + L-Glutamate (R02199, EC 2.6.1.42). Catalysed by branched-chain amino acid aminotransferase: bcat2.
L-Histidinol phosphate <=> L-Histidinol. L-Histidinol phosphate + H2O <=> L-Histidinol + Orthophosphate (R03013, EC 3.1.3.15). Catalysed by histidinol-phosphatase: 134881380.
alpha-D-Sedoheptulopyranose 7-phosphate <=> 2-epi-5-epi-Valiolone. alpha-D-Sedoheptulopyranose 7-phosphate <=> 2-epi-5-epi-Valiolone + Orthophosphate (R10937, EC 4.2.3.152). Catalysed by 2-epi-5-epi-valiolone synthase: eevs (134883515).
Riboflavin <=> FMN. ATP + Riboflavin <=> ADP + FMN (R00549, EC 2.7.1.26). Catalysed by riboflavin kinase: rfk (134873492).
FMN <=> FAD. ATP + FMN <=> Diphosphate + FAD (R00161, EC 2.7.7.2). Catalysed by FAD synthetase: flad1 (134861830).
4-Hydroxybenzoate + all-trans-Polyprenyl diphosphate <=> 4-Hydroxy-3-polyprenylbenzoate. all-trans-Polyprenyl diphosphate + 4-Hydroxybenzoate <=> 4-Hydroxy-3-polyprenylbenzoate + Diphosphate (R05000, EC 2.5.1.39). Catalysed by 4-hydroxybenzoate polyprenyltransferase: coq2 (134873475).
2-Methoxy-6-all-trans-polyprenyl-1,4-benzoquinol <=> 5-Methoxy-2-methyl-3-(all-trans-polyprenyl)benzene-1,4-diol. S-Adenosyl-L-methionine + 2-Methoxy-6-all-trans-polyprenyl-1,4-benzoquinol <=> S-Adenosyl-L-homocysteine + 5-Methoxy-2-methyl-3-(all-trans-polyprenyl)benzene-1,4-diol (R09737, EC 2.1.1.201). Catalysed by 2-methoxy-6-polyprenyl-1,4-benzoquinol methylase: coq5 (134873070).
5-Methoxy-2-methyl-3-(all-trans-polyprenyl)benzene-1,4-diol <=> 3-Demethylubiquinol. 5-Methoxy-2-methyl-3-(all-trans-polyprenyl)benzene-1,4-diol + Reduced acceptor + Oxygen <=> 3-Demethylubiquinol + Acceptor + H2O (R12067, EC 1.14.99.60). Catalysed by 3-demethoxyubiquinol 3-hydroxylase: coq7 (134864171).
D-Fructose 6-phosphate <=> D-Mannose 6-phosphate. D-Mannose 6-phosphate <=> D-Fructose 6-phosphate (R00772, EC 5.3.1.8). Catalysed by mannose-6-phosphate isomerase: mpi (134883328).
D-Mannose 6-phosphate <=> D-Mannose 1-phosphate (R01818, EC 5.4.2.8). Catalysed by phosphomannomutase: pmm2 (134864252), pmm1 (134878290).
D-Mannose 1-phosphate <=> GDP-mannose. GTP + D-Mannose 1-phosphate <=> Diphosphate + GDP-mannose (R00885, EC 2.7.7.13). Catalysed by mannose-1-phosphate guanylyltransferase: gmppaa (134867114), gmppb (134883091).
Glycine <=> 5-Aminolevulinate. Succinyl-CoA + Glycine <=> 5-Aminolevulinate + CoA + CO2 (R00830, EC 2.3.1.37). Catalysed by 5-aminolevulinate synthase: alas2 (134869374), 134875133, alas1 (134883010).
L-Methionine <=> S-Adenosyl-L-methionine. Orthophosphate + Diphosphate + S-Adenosyl-L-methionine <=> ATP + L-Methionine + H2O (R00177, EC 2.5.1.6). Catalysed by S-adenosylmethionine synthetase: mat1a (134858533), mat2al (134868056), mat2aa (134868184), 134870909, mat2b (134872655), mat2ab (134873508).
L-Tryptophan <=> Tryptamine. L-Tryptophan <=> Tryptamine + CO2 (R00685, EC 4.1.1.105, 4.1.1.28). Catalysed by aromatic-L-amino-acid/L-tryptophan decarboxylase: ddc (134862172).
Amylose <=> Starch (R02110, EC 2.4.1.18). Catalysed by 1,4-alpha-glucan branching enzyme: 134880218.
L-Aspartate <=> beta-Alanine. L-Aspartate <=> beta-Alanine + CO2 (R00489, EC 4.1.1.11, 4.1.1.15). Catalysed by glutamate decarboxylase: gad2 (134858028), gad3 (134865809), 134866454, 134867492; sulfinoalanine decarboxylase / aspartate 1-decarboxylase: csad (134866523).
dTDP-glucose <=> dTDP-4-oxo-6-deoxy-D-glucose. dTDP-glucose <=> dTDP-4-oxo-6-deoxy-D-glucose + H2O (R06513, EC 4.2.1.46). Catalysed by dTDP-glucose 4,6-dehydratase: 134860985.
Phenylpyruvate <=> L-Phenylalanine. L-Phenylalanine + 2-Oxoglutarate <=> Phenylpyruvate + L-Glutamate (R00694, EC 2.6.1.1, 2.6.1.5). Catalysed by tyrosine aminotransferase: tat (134859786); aspartate aminotransferase, cytoplasmic: got1 (134859265), 134864573, got1l1 (134873076); aspartate aminotransferase, mitochondrial: got2b (134863178).
24-Methylenecholesterol <=> 24-epi-Campesterol. 24-Methylenecholesterol + NADPH + H+ <=> 24-epi-Campesterol + NADP+ (R11096, EC 1.3.1.-). Catalysed by Delta24-sterol reductase: dhcr24.
trans,trans-Farnesyl diphosphate <=> ditrans,polycis-Polyprenyl diphosphate. trans,trans-Farnesyl diphosphate + n Isopentenyl diphosphate <=> ditrans,polycis-Polyprenyl diphosphate + n Diphosphate (R05556, EC 2.5.1.87). Catalysed by ditrans,polycis-polyprenyl diphosphate synthase: dhdds (134862385); dehydrodolichyl diphosphate syntase complex subunit NUS1: nus1 (134876787).
trans,trans-Farnesyl diphosphate <=> all-trans-Decaprenyl diphosphate. trans,trans-Farnesyl diphosphate + 7 Isopentenyl diphosphate <=> all-trans-Decaprenyl diphosphate + 7 Diphosphate (R09249, EC 2.5.1.91). Catalysed by decaprenyl-diphosphate synthase subunit 1: pdss1 (134883995); decaprenyl-diphosphate synthase subunit 2: pdss2 (134881505).
trans,trans-Farnesyl diphosphate <=> S-Farnesyl protein. trans,trans-Farnesyl diphosphate + Protein-cysteine <=> S-Farnesyl protein + Diphosphate (R09844, EC 2.5.1.58). Catalysed by protein farnesyltransferase subunit beta: fntb (134876572); protein farnesyltransferase/geranylgeranyltransferase type-1 subunit alpha: fnta (134860348).
S-Farnesyl protein <=> Protein C-terminal S-farnesyl-L-cysteine. S-Farnesyl protein + H2O <=> Protein C-terminal S-farnesyl-L-cysteine + Peptide (R09845, EC 3.4.24.84). Catalysed by STE24 endopeptidase: zmpste24 (134881263); intramembrane prenyl-peptidase: 134872460, rce1a (134875989).
Protein C-terminal S-farnesyl-L-cysteine <=> Protein C-terminal S-farnesyl-L-cysteine methyl ester. S-Adenosyl-L-methionine + Protein C-terminal S-farnesyl-L-cysteine <=> S-Adenosyl-L-homocysteine + Protein C-terminal S-farnesyl-L-cysteine methyl ester (R04496, EC 2.1.1.100). Catalysed by protein-S-isoprenylcysteine O-methyltransferase: icmt (134871538).
Farnesylcysteine <=> 2-trans,6-trans-Farnesal. Farnesylcysteine + Oxygen + H2O <=> 2-trans,6-trans-Farnesal + L-Cysteine + Hydrogen peroxide (R09562, EC 1.8.3.5, 1.8.3.6). Catalysed by prenylcysteine oxidase / farnesylcysteine lyase: pcyox1 (134868219), 134872570.
Lanosterol <=> 4,4-Dimethyl-5alpha-cholesta-8,14,24-trien-3beta-ol. Lanosterol + 6 Reduced ferredoxin + 6 H+ + 3 Oxygen <=> 4,4-Dimethyl-5alpha-cholesta-8,14,24-trien-3beta-ol + Formate + 6 Oxidized ferredoxin + 4 H2O (R12323, EC 1.14.15.36). Catalysed by sterol 14alpha-demethylase: cyp51a1.
Zymosterol <=> 5alpha-Cholest-8-en-3beta-ol. Zymosterol + NADPH + H+ <=> 5alpha-Cholest-8-en-3beta-ol + NADP+ (R07498, EC 1.3.1.72). Catalysed by Delta24-sterol reductase: dhcr24.
Acyl-carrier protein + Malonyl-CoA <=> Malonyl-[acyl-carrier protein]. Malonyl-CoA + Acyl-carrier protein <=> CoA + Malonyl-[acyl-carrier protein] (R01626, EC 2.3.1.39). Catalysed by [acyl-carrier-protein] S-malonyltransferase: mcat (134879254).
Acetyl-CoA + Oxaloacetate <=> Citrate. ATP + Citrate + CoA <=> ADP + Orthophosphate + Acetyl-CoA + Oxaloacetate (R00352, EC 2.3.3.8). Catalysed by ATP citrate (pro-S)-lyase: aclyb (134870847), aclya (134878553).
Acetyl-CoA <=> Malonyl-CoA. ATP + Acetyl-CoA + HCO3- <=> ADP + Orthophosphate + Malonyl-CoA (R00742, EC 6.4.1.2). Catalysed by acetyl-CoA carboxylase / biotin carboxylase 2: acacb (134873256); acetyl-CoA carboxylase / biotin carboxylase 1: acaca (134871948).
Acetaldehyde <=> Acetate. Acetaldehyde + NAD+ + H2O <=> Acetate + NADH + H+ (R00710, EC 1.2.1.3). Catalysed by aldehyde dehydrogenase (NAD+): 134861855, aldh3a2b (134871898), aldh16a1 (134878080), 134879716, 134880366; aldehyde dehydrogenase family 9 member A1: aldh9a1b (134866593), aldh9a1a.1 (134869107); aldehyde dehydrogenase family 7 member A1: aldh7a1 (134869431).
Acetate <=> Acetyl-CoA. ATP + Acetate + CoA <=> AMP + Diphosphate + Acetyl-CoA (R00235, EC 6.2.1.1). Catalysed by acetyl-CoA synthetase: acss2 (134864132), acss2l (134865932), acss1 (134877136).
Propanoyl-CoA + Acetyl-CoA <=> 2-Methylacetoacetyl-CoA. Propanoyl-CoA + Acetyl-CoA <=> CoA + 2-Methylacetoacetyl-CoA (R00927, EC 2.3.1.16). Catalysed by acetyl-CoA acyltransferase 2: acaa2; acetyl-CoA acyltransferase: hadhb; acetyl-CoA acyltransferase 1: acaa1.
cis-beta-D-Glucosyl-2-hydroxycinnamate <=> cis-2-Hydroxycinnamate. cis-beta-D-Glucosyl-2-hydroxycinnamate + H2O <=> cis-2-Hydroxycinnamate + D-Glucose (R04998, EC 3.2.1.21). Catalysed by beta-glucosidase: gba3 (134875731).
Acetaldehyde <=> Acetate. Acetaldehyde + NADP+ + H2O <=> Acetate + NADPH + H+ (R00711, EC 1.2.1.5). Catalysed by aldehyde dehydrogenase (NAD(P)+): aldh3b4 (134873911), aldh3b1 (134878723).
Very-long-chain acyl-CoA + Malonyl-CoA <=> Very-long-chain 3-oxoacyl-CoA. Very-long-chain acyl-CoA + Malonyl-CoA <=> Very-long-chain 3-oxoacyl-CoA + CO2 + CoA (R10825, EC 2.3.1.199). Catalysed by elongation of very long chain fatty acids protein 6: 134858693, elovl6 (134859984), 134870857; elongation of very long chain fatty acids protein 5: elovl5 (134858506); elongation of very long chain fatty acids protein 1: 134866118, elovl1b (134869581); elongation of very long chain fatty acids protein 4: elovl4a (134862191), elovl8a (134866113), 134869251, elovl8b (134869776), 134877296; elongation of very long chain fatty acids protein 7: elovl7a (134873583).
Malonyl-CoA <=> Dodecanoyl-[acyl-carrier protein]. Malonyl-CoA + Acetyl-CoA <=> Dodecanoyl-[acyl-carrier protein] (R11671). Catalysed by [acyl-carrier-protein] S-malonyltransferase: mcat.
4-Hydroxybenzoate + all-trans-Nonaprenyl diphosphate <=> 3-Nonaprenyl-4-hydroxybenzoate. all-trans-Nonaprenyl diphosphate + 4-Hydroxybenzoate <=> Diphosphate + 3-Nonaprenyl-4-hydroxybenzoate (R07273, EC 2.5.1.39). Catalysed by 4-hydroxybenzoate polyprenyltransferase: coq2.
(9Z,12Z,15Z)-Octadecatrienoic acid <=> Stearidonic acid. (9Z,12Z,15Z)-Octadecatrienoic acid + Reduced acceptor + Oxygen <=> Stearidonic acid + Acceptor + 2 H2O (R07861, EC 1.14.19.-). Catalysed by acyl-CoA 6-desaturase (Delta-6 desaturase): fads2 (134878275).
L-Aspartate <=> Oxaloacetate. L-Aspartate + 2-Oxoglutarate <=> Oxaloacetate + L-Glutamate (R00355, EC 2.6.1.1). Catalysed by aspartate aminotransferase, cytoplasmic: got1, 134864573, got1l1; aspartate aminotransferase, mitochondrial: got2b.
Pyruvate <=> Phosphoenolpyruvate. ATP + Pyruvate <=> ADP + Phosphoenolpyruvate (R00200, EC 2.7.1.40). Catalysed by pyruvate kinase: pklr (134861594), pkma (134863259), 134882222.
